# Cardiolipin Biosynthesis CL(i-14:0/i-15:0/a-13:0/i-20:0)[rac] (SMP0511783)

Organism: Mus musculus
Category: Metabolite Pathway / Metabolic

## Reactions among these elements
1. Dihydroxyacetone phosphate + NADH => Glycerol 3-phosphate + NAD; enzyme: Glycerol-3-phosphate dehydrogenase [NAD(+)], cytoplasmic (Gpd1)
2. Isotetradecanoyl-CoA + Glycerol 3-phosphate => Coenzyme A + LysoPA(i-14:0/0:0); enzyme: Glycerol-3-phosphate acyltransferase
3. LysoPA(i-14:0/0:0) + Isopentadecanoyl-CoA => PA(i-14:0/i-15:0) + Coenzyme A; enzyme: 1-Acyl-sn-glycerol-3-phosphate acyltransferase epsilon
4. Cytidine triphosphate + PA(i-14:0/i-15:0) => Pyrophosphate + CDP-DG(i-14:0/i-15:0); enzyme: Phosphatidate cytidylyltransferase 2
5. CDP-DG(i-14:0/i-15:0) + Glycerol 3-phosphate => PGP(i-14:0/i-15:0) + Cytidine monophosphate; enzyme: CDP-diacylglycerol--glycerol-3-phosphate 3-phosphatidyltransferase, mitochondrial

## Proteins
Glycerol-3-phosphate dehydrogenase [NAD(+)], cytoplasmic (Gpd1, P13707); Glycerol-3-phosphate dehydrogenase [NAD(+)], cytoplasmic (Gpd1, Q5DTS5); 1-Acyl-sn-glycerol-3-phosphate acyltransferase epsilon (Agpat5, Q9D1E8); 1-acyl-sn-glycerol-3-phosphate acyltransferase epsilon (Agpat5, Q8CGN6); Phosphatidate cytidylyltransferase 2 (Cds2, Q99L43); Phosphatidate cytidylyltransferase 2 (Cds2, Q6NSU1); CDP-diacylglycerol--glycerol-3-phosphate 3-phosphatidyltransferase, mitochondrial (Pgs1, Q8BHF7); CDP-diacylglycerol--glycerol-3-phosphate 3-phosphatidyltransferase, mitochondrial (Pgs1, Q8R4R7); Phosphatidylglycerophosphatase and protein-tyrosine phosphatase 1 (Ptpmt1, Q66GT5); Phosphatidylglycerophosphatase and protein-tyrosine phosphatase 1 (Ptpmt1, Q9D622); Glycerol-3-phosphate acyltransferase; Cardiolipin synthase

## Genes in the diagram
Gpam, Crls1

## Metabolites
CDP-DG(a-13:0/i-20:0); CDP-DG(i-14:0/i-15:0); Coenzyme A; Cytidine monophosphate; Cytidine triphosphate; Dihydroxyacetone phosphate; Glycerol 3-phosphate; Hydrogen Ion; Isopentadecanoyl-CoA; Isotetradecanoyl-CoA; LysoPA(i-14:0/0:0); NAD; NADH; PA(i-14:0/i-15:0); PG(16:0/16:0); PGP(i-14:0/i-15:0); Phosphate; Pyrophosphate; Water

## Description
Cardiolipin (CL) is an important component of the inner mitochondrial membrane where it constitutes about 20% of the total lipid composition. It is essential for the optimal function of numerous enzymes that are involved in mitochondrial energy metabolism (Wikipedia). Cardiolipin biosynthesis occurs mainly in the mitochondria, but there also exists an alternative synthesis route for CDP-diacylglycerol that takes place in the endoplasmic reticulum. This second route may supplement this pathway. All membrane-localized enzymes are coloured dark green in the image. First, dihydroxyacetone phosphate (or glycerone phosphate) from glycolysis is used by the cytosolic enzyme glycerol-3-phosphate dehydrogenase [NAD(+)] to synthesize sn-glycerol 3-phosphate. Second, the mitochondrial outer membrane enzyme glycerol-3-phosphate acyltransferase esterifies an acyl-group to the sn-1 position of sn-glycerol 3-phosphate to form 1-acyl-sn-glycerol 3-phosphate (lysophosphatidic acid or LPA). Third, the enzyme 1-acyl-sn-glycerol-3-phosphate acyltransferase converts LPA into phosphatidic acid (PA or 1,2-diacyl-sn-glycerol 3-phosphate) by esterifying an acyl-group to the sn-2 position of the glycerol backbone. PA is then transferred to the inner mitochondrial membrane to continue cardiolipin synthesis. Fourth, magnesium-dependent phosphatidate cytidylyltransferase catalyzes the conversion of PA into CDP-diacylglycerol. Fifth, CDP-diacylglycerol--glycerol-3-phosphate 3-phosphatidyltransferase synthesizes phosphatidylglycerophosphate (PGP). Sixth, phosphatidylglycerophosphatase and protein-tyrosine phosphatase dephosphorylates PGP to form phosphatidylglycerol (PG). Last, cardiolipin synthase catalyzes the synthesis of cardiolipin by transferring a phosphatidyl group from a second CDP-diacylglycerol to PG. It requires a divalent metal cation cofactor.

## References
PMID 3027100, PMID 3755721, PMID 3015943, PMID 1721057, PMID 16682971, PMID 16141072